One subsystem of Path2Models BMID000000142599, a genome-scale metabolic model of Gluconacetobacter diazotrophicus (strain ATCC 49037 / DSM 5601 / PAl5): 89 reactions and 101 genes.
The model assigns no subsystems; reactions are grouped by the KEGG pathway of their KEGG reaction, so a group may be only a fragment of its pathway. Arrows are two-way because the pipeline did not curate directions.

1. ATP:pyruvate 2-O-phosphotransferase, EC 2.7.1.40
   pyruvate + ATP <=> H(+) + ADP + phosphoenolpyruvate  (intracellular)
   Genes: pyk [Gdia_1999] or ndk [Gdia_0237] or MetaCyc_GJPS_1312_MONOMER

2. GTP:pyruvate 2-O-phosphotransferase, EC 2.7.1.40
   H(+) + pyruvate + GTP <=> H(+) + GDP(2-) + phosphoenolpyruvate  (intracellular)
   Genes: pyk [Gdia_1999] or ndk [Gdia_0237]

3. 2'-Deoxyguanosine 5'-diphosphate:oxidized-thioredoxin 2'-oxidoreductase, EC 1.17.4.1
   thioredoxin + GDP(2-) <=> thioredoxin disulfide + H2O + dGDP  (intracellular)
   Genes: GDIA_RS00265 [Gdia_0051] or GDIA_RS00270 [Gdia_0052] or MetaCyc_GJPS_1857_MONOMER or MetaCyc_GJPS_1858_MONOMER

4. ATP:dGMP phosphotransferase, EC 2.7.4.12, 2.7.4.8
   dGDP + ADP <=> ATP + dGMP(2-)  (intracellular)
   Genes: gmk [Gdia_1845]

5. 2'-Deoxyguanosine 5'-triphosphate diphosphohydrolase, EC 3.5.4.25, 3.6.1.-, 3.6.1.19, 3.6.1.23, 3.6.1.55, 3.6.1.56
   H2O + dGTP(3-) <=> H(+) + diphosphate(3-) + dGMP(2-)  (intracellular)
   Genes: rdgB [Gdia_2081]

6. 5-phosphoribosylamine:diphosphate phospho-alpha-D-ribosyltransferase (glutamate-amidating), EC 2.4.2.14
   H2O + L-glutamine zwitterion + 5-phosphoribosyl diphosphate <=> diphosphate(3-) + 5-phosphonato-D-ribosylaminium(1-) + L-glutamate  (intracellular)
   Genes: purF [Gdia_2878] or MetaCyc_GJPS_3565_MONOMER

7. Xanthosine-5'-phosphate:L-glutamine amido-ligase (AMP-forming), EC 6.3.4.1, 6.3.5.2
   H2O + 5'-xanthylate(2-) + ATP + L-glutamine zwitterion <=> 2 H(+) + diphosphate(3-) + GMP(3-) + AMP + L-glutamate  (intracellular)
   Genes: guaA [Gdia_3211] or MetaCyc_GJPS_3201_MONOMER

8. 5'-Phosphoribosylformylglycinamide:L-glutamine amido-ligase (ADP-forming), EC 6.3.5.3
   H2O + ATP + L-glutamine zwitterion + N(2)-formyl-N(1)-(5-phospho-D-ribosyl)glycinamide(2-) <=> H(+) + 2-(Formamido)-N1-(5-prime-phosphoribosyl)acetamidine + ADP + L-glutamate + phosphate  (intracellular)
   Genes: purS [Gdia_0182] or purQ [Gdia_0184] or purL [Gdia_0185] or MetaCyc_GJPS_1994_MONOMER or MetaCyc_GJPS_1996_MONOMER or MetaCyc_GJPS_1997_MONOMER

9. 2-(Formamido)-N1-(5-phosphoribosyl)acetamidine cyclo-ligase (ADP-forming), EC 6.3.3.1
   H(+) + ATP + 2-(Formamido)-N1-(5-prime-phosphoribosyl)acetamidine <=> H(+) + 5-amino-1-(5-phosphonato-D-ribosyl)imidazol-3-ium + ADP + phosphate  (intracellular)
   Genes: purM [Gdia_0235] or MetaCyc_GJPS_2049_MONOMER

10. 5-amino-1-(5-phospho-D-ribosyl)imidazole:carbon-dioxide ligase (ADP-forming), EC 6.3.4.18
   2 H(+) + 5-carboxylatoamino-1-(5-O-phosphonato-D-ribosyl)imidazole(3-) + ADP + phosphate <=> ATP + 5-amino-1-(5-phosphonato-D-ribosyl)imidazol-3-ium + bicarbonate  (intracellular)
   Genes: GDIA_RS17655 [Gdia_3505] or MetaCyc_GJPS_1756_MONOMER

11. 1-(5-phospho-D-ribosyl)-5-amino-4-imidazolecarboxylate carboxy-lyase, EC 4.1.1.21
   2 H(+) + 5-amino-1-(5-phosphonato-D-ribosyl)imidazole-4-carboxylate <=> CO(2) + 5-amino-1-(5-phosphonato-D-ribosyl)imidazol-3-ium  (intracellular)
   Genes: MetaCyc_GJPS_1756_MONOMER or MetaCyc_GJPS_1757_MONOMER

12. allantoate amidinohydrolase (decarboxylating), EC 3.5.3.9
   2 H(+) + H2O + allantoate <=> CO(2) + NH4(+) + (S)-2-ureidoglycine  (intracellular)
   Genes: GDIA_RS01125 [Gdia_0218] or MetaCyc_GJPS_216_MONOMER or MetaCyc_GJPS_2032_MONOMER

13. Ureidoglycine aminohydrolase, EC 3.5.3.-, 3.5.3.9
   H2O + (S)-2-ureidoglycine <=> NH4(+) + (-)-ureidoglycolate  (intracellular)

14. Deoxyadenosine aminohydrolase, EC 3.5.4.17, 3.5.4.4
   H(+) + H2O + 2'-deoxyadenosine <=> NH4(+) + 2'-deoxyinosine  (intracellular)
   Genes: GDIA_RS06125 [Gdia_1233] or MetaCyc_GJPS_794_MONOMER

15. Deoxyinosine:orthophosphate ribosyltransferase, EC 2.4.2.1, 2.4.2.4
   hypoxanthine + 2-deoxy-alpha-D-ribose 1-phosphate(2-) <=> phosphate + 2'-deoxyinosine  (intracellular)

16. Adenosine aminohydrolase, EC 3.5.4.4
   H(+) + H2O + adenosine <=> NH4(+) + inosine  (intracellular)
   Genes: GDIA_RS06125 [Gdia_1233] or MetaCyc_GJPS_794_MONOMER

17. inosine:phosphate alpha-D-ribosyltransferase, EC 2.4.2.1, 2.4.2.15, 2.4.2.44
   hypoxanthine + alpha-D-ribose 1-phosphate(2-) <=> inosine + phosphate  (intracellular)

18. Inosine 5'-monophosphate phosphohydrolase, EC 3.1.3.1, 3.1.3.31, 3.1.3.5
   inosine + phosphate <=> IMP(2-) + H2O  (intracellular)
   Genes: MetaCyc_GJPS_2021_MONOMER

19. IMP:L-aspartate ligase (GDP-forming), EC 6.3.4.4
   H(+) + IMP(2-) + L-aspartate(1-) + GTP <=> 2 H(+) + GDP(2-) + N(6)-(1,2-dicarboxylatoethyl)-AMP(4-) + phosphate  (intracellular)
   Genes: GDIA_RS02395 [Gdia_0475] or MetaCyc_GJPS_2294_MONOMER

20. N6-(1,2-dicarboxyethyl)AMP AMP-lyase (fumarate-forming), EC 4.3.2.2
   AMP + fumarate(2-) <=> N(6)-(1,2-dicarboxylatoethyl)-AMP(4-)  (intracellular)
   Genes: purB [Gdia_0179] or MetaCyc_GJPS_1991_MONOMER

21. ATP:GMP phosphotransferase, EC 2.7.4.8
   H(+) + GMP(3-) + ATP <=> GDP(2-) + ADP  (intracellular)
   Genes: gmk [Gdia_1845] or MetaCyc_GJPS_1150_MONOMER

22. polyribonucleotide:phosphate guanylyltransferase, EC 2.7.7.8
   A 3'-phosphopolynucleotide + phosphate <=> GDP(2-) + A 3'-phosphopolynucleotide  (intracellular)
   Genes: pnp [Gdia_2075]

23. polyribonucleotide:phosphate adenylyltransferase, EC 2.7.7.8
   A 3'-phosphopolynucleotide + phosphate <=> A 3'-phosphopolynucleotide + ADP  (intracellular)
   Genes: pnp [Gdia_2075]

24. ATP:polynucleotide adenylyltransferase, EC 2.7.7.19, 2.7.7.48, 2.7.7.6
   ATP + A 3'-phosphopolynucleotide <=> diphosphate(3-) + A 3'-phosphopolynucleotide  (intracellular)
   Genes: rpoZ [Gdia_0377] or rpoB [Gdia_2960] or rpoC [Gdia_2961] or GDIA_RS14995 [Gdia_2990]

25. GTP:RNA guanylyltransferase (DNA-directed), EC 2.7.7.48, 2.7.7.6
   A 3'-phosphopolynucleotide + GTP <=> diphosphate(3-) + A 3'-phosphopolynucleotide  (intracellular)
   Genes: rpoZ [Gdia_0377] or rpoB [Gdia_2960] or rpoC [Gdia_2961] or GDIA_RS14995 [Gdia_2990]

26. Deoxyadenosine 5'-triphosphate:DNA deoxynucleotidyltransferase (DNA-directed), EC 2.7.7.7
   diphosphate(3-) + DNA <=> dATP + DNA  (intracellular)
   Genes: dnaN [Gdia_0002] or GDIA_RS00150 [Gdia_0028] or holA [Gdia_0639] or polA [Gdia_2846] or GDIA_RS14600 [Gdia_2909] or GDIA_RS15305 [Gdia_3053] or dnaE [Gdia_3346] or dnaQ [Gdia_3386]

27. ATP:dADP phosphotransferase, EC 2.7.4.6
   ATP + dADP <=> dATP + ADP  (intracellular)
   Genes: ndk [Gdia_0237] or pyk [Gdia_1999] or MetaCyc_GJPS_2051_MONOMER

28. dATP:pyruvate 2-O-phosphotransferase, EC 2.7.1.40
   pyruvate + dATP <=> H(+) + dADP + phosphoenolpyruvate  (intracellular)
   Genes: pyk [Gdia_1999] or ndk [Gdia_0237]

29. 2'-Deoxyadenosine 5'-diphosphate:oxidized-thioredoxin 2'-oxidoreductase, EC 1.17.4.1
   thioredoxin + ADP <=> thioredoxin disulfide + H2O + dADP  (intracellular)
   Genes: GDIA_RS00265 [Gdia_0051] or GDIA_RS00270 [Gdia_0052]

30. ATP:dAMP phosphotransferase, EC 2.7.4.11, 2.7.4.3
   dADP + ADP <=> ATP + dAMP  (intracellular)
   Genes: GDIA_RS14980 [Gdia_2987]

31. dGTP:pyruvate 2-O-phosphotransferase, EC 2.7.1.40
   pyruvate + dGTP(3-) <=> H(+) + dGDP + phosphoenolpyruvate  (intracellular)
   Genes: pyk [Gdia_1999] or ndk [Gdia_0237]

32. ATP:dGDP phosphotransferase, EC 2.7.4.6
   H(+) + ATP + dGDP <=> dGTP(3-) + ADP  (intracellular)
   Genes: ndk [Gdia_0237] or pyk [Gdia_1999] or MetaCyc_GJPS_2051_MONOMER

33. Deoxyguanosine 5'-triphosphate:DNA deoxynucleotidyltransferase (DNA-directed), EC 2.7.7.7
   diphosphate(3-) + DNA <=> dGTP(3-) + DNA  (intracellular)
   Genes: dnaN [Gdia_0002] or GDIA_RS00150 [Gdia_0028] or holA [Gdia_0639] or polA [Gdia_2846] or GDIA_RS14600 [Gdia_2909] or GDIA_RS15305 [Gdia_3053] or dnaE [Gdia_3346] or dnaQ [Gdia_3386]

34. dGTP triphosphohydrolase, EC 3.1.5.1
   H2O + dGTP(3-) <=> H(+) + triphosphate(4-) + 2'-deoxyguanosine  (intracellular)
   Genes: GDIA_RS02245 [Gdia_0444]

35. Deoxyguanosine:orthophosphate ribosyltransferase, EC 2.4.2.1, 2.4.2.4
   guanine + 2-deoxy-alpha-D-ribose 1-phosphate(2-) <=> 2'-deoxyguanosine + phosphate  (intracellular)

36. AMP:diphosphate phospho-D-ribosyltransferase, EC 2.4.2.7, 2.4.2.8
   adenine + 5-phosphoribosyl diphosphate <=> diphosphate(3-) + AMP  (intracellular)
   Genes: GDIA_RS10330 [Gdia_2050] or MetaCyc_GJPS_1367_MONOMER

37. Xanthosine-5'-phosphate:ammonia ligase (AMP-forming), EC 6.3.4.1, 6.3.5.2
   2 H(+) + diphosphate(3-) + GMP(3-) + AMP <=> NH4(+) + 5'-xanthylate(2-) + ATP  (intracellular)
   Genes: guaA [Gdia_3211] or MetaCyc_GJPS_3201_MONOMER

38. Adenine aminohydrolase, EC 3.5.4.2
   H(+) + adenine + H2O <=> NH4(+) + hypoxanthine  (intracellular)
   Genes: ade [Gdia_0768] or MetaCyc_GJPS_2567_MONOMER

39. hypoxanthine:NAD+ oxidoreductase, EC 1.1.1.204, 1.17.1.4
   H2O + hypoxanthine + NAD(+) <=> H(+) + NADH(2-) + 9H-xanthine  (intracellular)
   Genes: xdhB [Gdia_0225] or xdhA [Gdia_0226] or MetaCyc_GJPS_2039_MONOMER or MetaCyc_GJPS_2040_MONOMER

40. IMP:NAD+ oxidoreductase, EC 1.1.1.205
   H(+) + NADH(2-) + 5'-xanthylate(2-) <=> IMP(2-) + H2O + NAD(+)  (intracellular)
   Genes: guaB [Gdia_0040] or MetaCyc_GJPS_1845_MONOMER

41. Inosine 5'-triphosphate pyrophosphohydrolase, EC 3.6.1.-, 3.6.1.19, 3.6.1.8
   H2O + ITP(3-) <=> H(+) + diphosphate(3-) + IMP(2-)  (intracellular)
   Genes: mazG [Gdia_0479] or rdgB [Gdia_2081]

42. IMP 1,2-hydrolase (decyclizing), EC 2.1.2.3, 3.5.4.10
   IMP(2-) + H2O <=> 5-formamido-1-(5-phospho-D-ribosyl)imidazole-4-carboxamide(2-)  (intracellular)
   Genes: purH [Gdia_1896] or MetaCyc_GJPS_1202_MONOMER

43. 10-Formyltetrahydrofolate:5'-phosphoribosyl-5-amino-4-imidazolecarboxamide formyltransferase, EC 2.1.2.3
   10-formyltetrahydrofolate(2-) + 5-amino-1-(5-phospho-D-ribosyl)imidazole-4-carboxamide(2-) <=> 5-formamido-1-(5-phospho-D-ribosyl)imidazole-4-carboxamide(2-) + (6S)-5,6,7,8-tetrahydrofolate  (intracellular)
   Genes: purH [Gdia_1896] or purN [Gdia_0236] or MetaCyc_GJPS_1202_MONOMER

44. 5-formaminoimidazole-4-carboxamide-1-beta-D-ribofuranosyl 5'-monophosphate synthetase, EC 6.3.4.-
   ATP + 5-amino-1-(5-phospho-D-ribosyl)imidazole-4-carboxamide(2-) + formate <=> 5-formamido-1-(5-phospho-D-ribosyl)imidazole-4-carboxamide(2-) + ADP + phosphate  (intracellular)
   Genes: purH [Gdia_1896]

45. 10-Formyltetrahydrofolate:5'-phosphoribosylglycinamide formyltransferase, EC 2.1.2.2
   H(+) + N(2)-formyl-N(1)-(5-phospho-D-ribosyl)glycinamide(2-) + (6S)-5,6,7,8-tetrahydrofolate <=> 10-formyltetrahydrofolate(2-) + N(1)-(5-phospho-D-ribosyl)glycinamide(1-)  (intracellular)
   Genes: purN [Gdia_0236] or purH [Gdia_1896] or MetaCyc_GJPS_2050_MONOMER

46. 5-Phospho-D-ribosylamine:glycine ligase (ADP-forming), EC 6.3.4.13
   H(+) + N(1)-(5-phospho-D-ribosyl)glycinamide(1-) + ADP + phosphate <=> glycine + ATP + 5-phosphonato-D-ribosylaminium(1-)  (intracellular)
   Genes: purD [Gdia_2863] or MetaCyc_GJPS_3580_MONOMER

47. IMP:diphosphate phospho-D-ribosyltransferase, EC 2.4.2.8
   hypoxanthine + 5-phosphoribosyl diphosphate <=> diphosphate(3-) + IMP(2-)  (intracellular)
   Genes: MetaCyc_GJPS_3274_MONOMER

48. ATP:inosine 5'-phosphotransferase, EC 2.7.1.73
   H(+) + IMP(2-) + ADP <=> ATP + inosine  (intracellular)
   Genes: MetaCyc_GJPS_712_MONOMER

49. ATP:sulfate adenylyltransferase, EC 2.7.7.4
   H(+) + ATP + sulfate <=> diphosphate(3-) + adenosine 5'-phosphosulfate  (intracellular)
   Genes: cysC [Gdia_3126] or cysD [Gdia_3127] or MetaCyc_GJPS_3295_MONOMER or MetaCyc_GJPS_3296_MONOMER

50. ATP:adenylylsulfate 3'-phosphotransferase, EC 2.7.1.25
   H(+) + 3'-phosphoadenosine-5'-phosphosulfate + ADP <=> adenosine 5'-phosphosulfate + ATP  (intracellular)
   Genes: cysC [Gdia_3126] or cysQ [Gdia_3050] or MetaCyc_GJPS_3296_MONOMER

51. GTP diphosphohydrolase (diphosphate-forming), EC 3.5.4.25, 3.6.1.19, 3.6.1.55, 3.6.1.8, 3.6.1.9
   H2O + GTP <=> H(+) + diphosphate(3-) + GMP(3-)  (intracellular)
   Genes: mazG [Gdia_0479] or rdgB [Gdia_2081]

52. GMP:diphosphate 5-phospho-alpha-D-ribosyltransferase, EC 2.4.2.22, 2.4.2.7, 2.4.2.8
   guanine + 5-phosphoribosyl diphosphate <=> diphosphate(3-) + GMP(3-)  (intracellular)
   Genes: gpt [Gdia_3143] or GDIA_RS10330 [Gdia_2050] or MetaCyc_GJPS_3274_MONOMER

53. Guanosine 5'-monophosphate phosphohydrolase, EC 3.1.3.1, 3.1.3.2, 3.1.3.25, 3.1.3.31, 3.1.3.5, 3.1.3.6, 3.6.1.11
   guanosine + phosphate <=> GMP(3-) + H2O  (intracellular)
   Genes: MetaCyc_GJPS_2021_MONOMER

54. ATP:guanosine 5'-phosphotransferase, EC 2.7.1.73
   H(+) + GMP(3-) + ADP <=> ATP + guanosine  (intracellular)
   Genes: MetaCyc_GJPS_712_MONOMER

55. guanosine:phosphate alpha-D-ribosyltransferase, EC 2.4.2.1, 2.4.2.15
   guanine + alpha-D-ribose 1-phosphate(2-) <=> guanosine + phosphate  (intracellular)

56. XTP pyrophosphohydrolase, EC 3.6.1.-, 3.6.1.19
   H(+) + diphosphate(3-) + 5'-xanthylate(2-) <=> XTP(3-) + H2O  (intracellular)
   Genes: rdgB [Gdia_2081]

57. XMP:pyrophosphate phosphoribosyltransferase, EC 2.4.2.22, 2.4.2.8
   9H-xanthine + 5-phosphoribosyl diphosphate <=> diphosphate(3-) + 5'-xanthylate(2-)  (intracellular)
   Genes: gpt [Gdia_3143] or MetaCyc_GJPS_3274_MONOMER

58. ATP diphosphohydrolase (diphosphate-forming), EC 3.6.1.8, 6.5.1.1, 6.5.1.3
   H2O + ATP <=> H(+) + diphosphate(3-) + AMP  (intracellular)
   Genes: mazG [Gdia_0479]

59. 2'-Deoxyinosine-5'-triphosphate pyrophosphohydrolase, EC 3.6.1.-, 3.6.1.19
   dITP + H2O <=> H(+) + diphosphate(3-) + dIMP  (intracellular)
   Genes: rdgB [Gdia_2081]

60. 1-(5'-Phosphoribosyl)-5-amino-4-imidazolecarboxamide:pyrophosphate phosphoribosyltransferase, EC 2.4.2.7
   5-phosphoribosyl diphosphate + 5-amino-4-imidazolecarboxyamide <=> diphosphate(3-) + 5-amino-1-(5-phospho-D-ribosyl)imidazole-4-carboxamide(2-)  (intracellular)
   Genes: GDIA_RS10330 [Gdia_2050]

61. 1-(5'-Phosphoribosyl)-5-amino-4-(N-succinocarboxamide)-imidazole AMP-lyase, EC 4.3.2.2
   (2S)-2-[5-amino-1-(5-O-phosphonato-beta-D-ribosyl)imidazole-4-carboxamido]succinate <=> 5-amino-1-(5-phospho-D-ribosyl)imidazole-4-carboxamide(2-) + fumarate(2-)  (intracellular)
   Genes: purB [Gdia_0179] or MetaCyc_GJPS_1991_MONOMER

62. ATP diphosphate-lyase (cyclizing; 3',5'-cyclic-AMP-forming), EC 4.6.1.1
   ATP <=> diphosphate(3-) + 3',5'-cyclic AMP(1-)  (intracellular)
   Genes: MetaCyc_GJPS_2460_MONOMER or MetaCyc_GJPS_3009_MONOMER

63. guanosine-3',5'-bis(diphosphate) 3'-diphosphohydrolase, EC 3.1.7.2
   H(+) + guanosine 3',5'-bis(diphosphate) + H2O <=> diphosphate(3-) + GDP(2-)  (intracellular)
   Genes: MetaCyc_GJPS_2046_MONOMER or MetaCyc_GJPS_2195_MONOMER

64. ATP:GDP phosphotransferase, EC 2.7.4.6, 2.7.4.8
   H(+) + GTP + ADP <=> ATP + GDP(2-)  (intracellular)
   Genes: ndk [Gdia_0237] or pyk [Gdia_1999] or MetaCyc_GJPS_2051_MONOMER

65. GTP phosphohydrolase, EC 3.6.1.15, 3.6.1.3, 3.6.1.5, 3.6.5.-, 3.6.5.1, 3.6.5.2, 3.6.5.3, 3.6.5.4, 3.6.5.5, 3.6.5.6, 3.6.5.n1
   H(+) + H2O + GTP <=> H(+) + GDP(2-) + phosphate  (intracellular)
   Genes: MetaCyc_GJPS_3228_MONOMER

66. Xanthosine 5'-phosphate phosphohydrolase, EC 3.1.3.5
   H2O + 5'-xanthylate(2-) <=> xanthosine + phosphate  (intracellular)
   Genes: MetaCyc_GJPS_2021_MONOMER

67. Xanthosine:orthophosphate ribosyltransferase, EC 2.4.2.-, 2.4.2.1
   9H-xanthine + alpha-D-ribose 1-phosphate(2-) <=> xanthosine + phosphate  (intracellular)

68. xanthine:NAD+ oxidoreductase, EC 1.1.1.204, 1.17.1.4
   H(+) + NADH(2-) + 7,9-dihydro-1H-purine-2,6,8(3H)-trione <=> 9H-xanthine + H2O + NAD(+)  (intracellular)
   Genes: xdhB [Gdia_0225] or xdhA [Gdia_0226]

69. Guanine aminohydrolase, EC 3.5.4.3
   H(+) + H2O + guanine <=> NH4(+) + 9H-xanthine  (intracellular)
   Genes: guaD [Gdia_3192] or MetaCyc_GJPS_1764_MONOMER or MetaCyc_GJPS_3221_MONOMER

70. ATP:carbamate phosphotransferase, EC 2.7.2.2
   2 H(+) + carbamoyl phosphate(2-) + ADP <=> CO(2) + NH4(+) + ATP  (intracellular)

71. 2-oxo-4-hydroxy-4-carboxy-5-ureidoimidazoline decarboxylase, EC 4.1.1.-, 4.1.1.n1
   H(+) + 5-hydroxy-2-oxo-4-ureido-2,5-dihydro-1H-imidazole-5-carboxylate <=> CO(2) + Allantoin  (intracellular)
   Genes: Gdia_0215

72. Allantoin amidohydrolase, EC 3.5.2.5
   H2O + Allantoin <=> H(+) + allantoate  (intracellular)
   Genes: MetaCyc_GJPS_2041_MONOMER

73. Hypoxanthine:oxygen oxidoreductase, EC 1.17.1.4, 1.17.3.2, 1.2.3.11
   H2O + hypoxanthine + dioxygen <=> 9H-xanthine + hydrogen peroxide  (intracellular)
   Genes: xdhB [Gdia_0225] or xdhA [Gdia_0226]

74. Xanthine:oxygen oxidoreductase, EC 1.17.3.2
   hydrogen peroxide + 7,9-dihydro-1H-purine-2,6,8(3H)-trione <=> 9H-xanthine + H2O + dioxygen  (intracellular)
   Genes: xdhB [Gdia_0225] or xdhA [Gdia_0226]

75. ATP:D-ribose-5-phosphate diphosphotransferase, EC 2.7.6.1
   H(+) + AMP + 5-phosphoribosyl diphosphate <=> ATP + D-ribose 5-phosphate  (intracellular)
   Genes: GDIA_RS05415 [Gdia_1089] or MetaCyc_GJPS_945_MONOMER

76. D-Ribose 1,5-phosphomutase, EC 5.4.2.2, 5.4.2.7
   alpha-D-ribose 1-phosphate(2-) <=> D-ribose 5-phosphate  (intracellular)
   Genes: pgm [Gdia_3234]

77. AMP phosphoribohydrolase, EC 3.2.2.4
   adenine + D-ribose 5-phosphate <=> AMP + H2O  (intracellular)
   Genes: GDIA_RS07430 [Gdia_1488] or MetaCyc_GJPS_525_MONOMER

78. 1-(5-Phosphoribosyl)-5-amino-4-carboxyimidazole:L-aspartate ligase (ADP-forming), EC 6.3.2.6
   H(+) + (2S)-2-[5-amino-1-(5-O-phosphonato-beta-D-ribosyl)imidazole-4-carboxamido]succinate + ADP + phosphate <=> ATP + L-aspartate(1-) + 5-amino-1-(5-phosphonato-D-ribosyl)imidazole-4-carboxylate  (intracellular)
   Genes: purC [Gdia_0181] or MetaCyc_GJPS_1993_MONOMER

79. 5-carboxyamino-1-(5-phospho-D-ribosyl)imidazole carboxymutase, EC 5.4.99.18
   5-amino-1-(5-phosphonato-D-ribosyl)imidazole-4-carboxylate <=> 5-carboxylatoamino-1-(5-O-phosphonato-D-ribosyl)imidazole(3-)  (intracellular)
   Genes: purE [Gdia_3506] or MetaCyc_GJPS_1757_MONOMER

80. ATP:ADP phosphatransferase, EC 2.4.2.12, 2.7.4.6, 3.6.4.10
   ATP + ADP <=> ATP + ADP  (intracellular)
   Genes: ndk [Gdia_0237] or pyk [Gdia_1999]

81. ATP:AMP phosphotransferase, EC 2.7.4.3
   AMP + ATP <=> 2 ADP  (intracellular)
   Genes: GDIA_RS14980 [Gdia_2987] or MetaCyc_GJPS_3442_MONOMER

82. ATP:IDP phosphotransferase, EC 2.7.4.6
   H(+) + ATP + IDP <=> ITP(3-) + ADP  (intracellular)
   Genes: ndk [Gdia_0237]

83. guanosine 3'-diphosphate 5'-triphosphate 5'-phosphohydrolase, EC 3.6.1.11, 3.6.1.40
   2 H(+) + guanosine 3',5'-bis(diphosphate) + phosphate <=> H(+) + guanosine 3'-diphosphate 5'-triphosphate + H2O  (intracellular)
   Genes: GDIA_RS00475 [Gdia_0093] or GDIA_RS01195 [Gdia_0232]

84. ATP:GTP 3'-diphosphotransferase, EC 2.7.6.5
   H(+) + AMP + guanosine 3'-diphosphate 5'-triphosphate <=> ATP + GTP  (intracellular)
   Genes: GDIA_RS01915 [Gdia_0376] or MetaCyc_GJPS_2195_MONOMER

85. ATP phosphohydrolase, EC 3.6.3.6
   H2O + ATP <=> H(+) + ADP + phosphate  (intracellular)
   Genes: mazG [Gdia_0479] or MetaCyc_GJPS_2025_MONOMER or MetaCyc_GJPS_2930_MONOMER or MetaCyc_GJPS_1437_MONOMER

86. ATP:dIDP phosphotransferase, EC 2.7.4.6
   dIDP + ATP <=> dITP + ADP  (intracellular)
   Genes: ndk [Gdia_0237]

87. Adenosine:phosphate alpha-D-ribosyltransferase, EC 2.4.2.1, 2.4.2.28
   adenosine + phosphate <=> adenine + alpha-D-ribose 1-phosphate(2-)  (intracellular)

88. Deoxyadenosine:orthophosphate ribosyltransferase, EC 2.4.2.1, 2.4.2.4
   adenine + 2-deoxy-alpha-D-ribose 1-phosphate(2-) <=> 2'-deoxyadenosine + phosphate  (intracellular)

89. Adenosine 5'-monophosphate phosphohydrolase, EC 3.1.3.1, 3.1.3.2, 3.1.3.31, 3.1.3.5, 3.1.3.6, 3.6.1.11, 3.6.1.5, 3.6.1.9
   adenosine + phosphate <=> AMP + H2O  (intracellular)
   Genes: MetaCyc_GJPS_2021_MONOMER

Subsystem: Purine metabolism